Path2Models BMID000000141106: Steroid hormone biosynthesis
Organism: Shewanella woodyi (strain ATCC 51908 / MS32)
3 reactions and 1 gene.
The model assigns no subsystems; reactions are grouped by the KEGG pathway of their KEGG reaction, so a group may be only a fragment of its pathway. Arrows are two-way because the pipeline did not curate directions.

- H(+) + 5alpha-androstane-3,17-dione + NADPH ⇌ NADP(+) + androsterone in the intracellular. Androsterone:NADP+ oxidoreductase (EC 1.1.1.209, 1.1.1.213, 1.1.1.50), no gene assigned.
- H(+) + androstenedione + NADPH ⇌ testosterone + NADP(+) in the intracellular. Testosterone:NADP+ 17-oxidoreductase (EC 1.1.1.239, 1.1.1.51, 1.1.1.62, 1.1.1.63, 1.1.1.64), encoded by MetaCyc_GI2C_3258_MONOMER.
- H(+) + NADH(2-) + progesterone ⇌ pregnenolone + NAD(+) in the intracellular. Pregnenolone:NAD+ 3-oxidoreductase (EC 1.1.1.145, 1.1.1.51, 5.3.3.1), encoded by MetaCyc_GI2C_3258_MONOMER.